A KEGG organism pathway
Organism: Psychrobacter sp. P11G5 (Prokaryotes > Bacteria > other Gammaproteobacteria > Psychrobacter)
Projected from a reference pathway through KEGG orthologs, so not all of it need apply to this organism.

[Reaction sequence 1]
(1) Acetyl-CoA + Oxaloacetate <=> Citrate. Citrate + CoA <=> Acetyl-CoA + H2O + Oxaloacetate (R00351, EC 2.3.3.1, 2.3.3.5). Catalysed by citrate synthase: gltA (AK825_00575); 2-methylcitrate synthase: AK825_07305.
(2) Citrate <=> Isocitrate. Citrate <=> cis-Aconitate + H2O (R01325, EC 4.2.1.3). Catalysed by aconitate hydratase 2 / 2-methylisocitrate dehydratase: AK825_09550; aconitate hydratase A / 2-methylisocitrate dehydratase: acnA (AK825_13445). Then: Isocitrate <=> cis-Aconitate + H2O (R01900, EC 4.2.1.3). Catalysed by aconitate hydratase 2 / 2-methylisocitrate dehydratase: AK825_09550; aconitate hydratase A / 2-methylisocitrate dehydratase: acnA. Alternatively: Citrate <=> Isocitrate (R01324, EC 4.2.1.3). Catalysed by aconitate hydratase 2 / 2-methylisocitrate dehydratase: AK825_09550; aconitate hydratase A / 2-methylisocitrate dehydratase: acnA.
(3) Isocitrate => 2-Oxoglutarate. Isocitrate + NADP+ <=> Oxalosuccinate + NADPH + H+ (R01899, EC 1.1.1.42). Catalysed by isocitrate dehydrogenase: AK825_01820, AK825_01825. Then: Oxalosuccinate <=> 2-Oxoglutarate + CO2 (R00268, EC 1.1.1.42). Catalysed by isocitrate dehydrogenase: AK825_01820, AK825_01825. Alternatively: Isocitrate + NADP+ <=> 2-Oxoglutarate + CO2 + NADPH + H+ (R00267, EC 1.1.1.42). Catalysed by isocitrate dehydrogenase: AK825_01820, AK825_01825.
(4) 2-Oxoglutarate + Enzyme N6-(lipoyl)lysine => [Dihydrolipoyllysine-residue succinyltransferase] S-succinyldihydrolipoyllysine. 2-Oxoglutarate + Thiamin diphosphate <=> 3-Carboxy-1-hydroxypropyl-ThPP + CO2 (R00621, EC 1.2.4.2). Catalysed by 2-oxoglutarate dehydrogenase E1 component: AK825_00605. Then: 3-Carboxy-1-hydroxypropyl-ThPP + Enzyme N6-(lipoyl)lysine <=> [Dihydrolipoyllysine-residue succinyltransferase] S-succinyldihydrolipoyllysine + Thiamin diphosphate (R03316, EC 1.2.4.2). Catalysed by 2-oxoglutarate dehydrogenase E1 component: AK825_00605. Alternatively: 2-Oxoglutarate + Enzyme N6-(lipoyl)lysine <=> [Dihydrolipoyllysine-residue succinyltransferase] S-succinyldihydrolipoyllysine + CO2 (R01700, EC 1.2.4.2). Catalysed by 2-oxoglutarate dehydrogenase E1 component: AK825_00605.
(5) [Dihydrolipoyllysine-residue succinyltransferase] S-succinyldihydrolipoyllysine <=> Succinyl-CoA + Enzyme N6-(dihydrolipoyl)lysine. Succinyl-CoA + Enzyme N6-(dihydrolipoyl)lysine <=> CoA + [Dihydrolipoyllysine-residue succinyltransferase] S-succinyldihydrolipoyllysine (R02570, EC 2.3.1.61). Catalysed by 2-oxoglutarate dehydrogenase E2 component (dihydrolipoamide succinyltransferase): AK825_00610.
(6) Enzyme N6-(dihydrolipoyl)lysine <=> Enzyme N6-(lipoyl)lysine. Enzyme N6-(dihydrolipoyl)lysine + NAD+ <=> Enzyme N6-(lipoyl)lysine + NADH + H+ (R07618, EC 1.8.1.4). Catalysed by dihydrolipoyl dehydrogenase: AK825_00615, AK825_09440.
(7) Succinyl-CoA <=> Succinate. ATP + Succinate + CoA <=> ADP + Orthophosphate + Succinyl-CoA (R00405, EC 6.2.1.5). Catalysed by succinyl-CoA synthetase alpha subunit: AK825_00625; succinyl-CoA synthetase beta subunit: sucC (AK825_00620). Alternatively: Succinyl-CoA + Acetate <=> Acetyl-CoA + Succinate (R10343, EC 2.8.3.18). Catalysed by succinyl-CoA:acetate CoA-transferase: AK825_04920.
(8) Succinate <=> Fumarate. Quinone + Succinate <=> Hydroquinone + Fumarate (R02164, EC 1.3.5.1). Catalysed by succinate dehydrogenase flavoprotein subunit: AK825_00590; succinate dehydrogenase iron-sulfur subunit: sdhB (AK825_00595); succinate dehydrogenase cytochrome b subunit: AK825_00580; succinate dehydrogenase membrane anchor subunit: AK825_00585.
(9) Fumarate <=> (S)-Malate. (S)-Malate <=> Fumarate + H2O (R01082, EC 4.2.1.2). Catalysed by fumarate hydratase, class II: AK825_10095.
(10) (S)-Malate <=> Oxaloacetate. (S)-Malate + NAD+ <=> Oxaloacetate + NADH + H+ (R00342, EC 1.1.1.37). Catalysed by malate dehydrogenase: AK825_11665.

[Reaction sequence 2]
(1) Pyruvate + Thiamin diphosphate => 2-(alpha-Hydroxyethyl)thiamine diphosphate. Pyruvate + Thiamin diphosphate <=> 2-(alpha-Hydroxyethyl)thiamine diphosphate + CO2 (R00014, EC 1.2.4.1). Catalysed by pyruvate dehydrogenase E1 component: aceE (AK825_08180).
(2) 2-(alpha-Hydroxyethyl)thiamine diphosphate + Enzyme N6-(lipoyl)lysine <=> [Dihydrolipoyllysine-residue acetyltransferase] S-acetyldihydrolipoyllysine + Thiamin diphosphate (R03270, EC 1.2.4.1). Catalysed by pyruvate dehydrogenase E1 component: aceE.
(3) [Dihydrolipoyllysine-residue acetyltransferase] S-acetyldihydrolipoyllysine <=> Acetyl-CoA + Enzyme N6-(dihydrolipoyl)lysine. Acetyl-CoA + Enzyme N6-(dihydrolipoyl)lysine <=> CoA + [Dihydrolipoyllysine-residue acetyltransferase] S-acetyldihydrolipoyllysine (R02569, EC 2.3.1.12). Catalysed by pyruvate dehydrogenase E2 component (dihydrolipoyllysine-residue acetyltransferase): AK825_08175.
  Alternative to steps 1-3: Pyruvate => Acetyl-CoA. Pyruvate + CoA + NAD+ <=> Acetyl-CoA + CO2 + NADH + H+ (R00209, EC 1.2.1.104). Catalysed by pyruvate dehydrogenase E1 component: aceE; dihydrolipoyl dehydrogenase: AK825_00615, AK825_09440; pyruvate dehydrogenase E2 component (dihydrolipoyllysine-residue acetyltransferase): AK825_08175.
(4) Enzyme N6-(dihydrolipoyl)lysine <=> Enzyme N6-(lipoyl)lysine. Reaction R07618 (AK825_00615, AK825_09440), as in step 6 of reaction sequence 1.

This pathway is Citrate cycle (TCA cycle) - Psychrobacter sp. P11G5.
KEGG pathway psyg00020
Class: Metabolism > Carbohydrate metabolism

[Modules complete in this genome]
  Citrate cycle, first carbon oxidation, oxaloacetate => 2-oxoglutarate (M00010)
  Citrate cycle, second carbon oxidation, 2-oxoglutarate => oxaloacetate (M00011)
  Citrate cycle (TCA cycle, Krebs cycle) (M00009)
  Pyruvate oxidation, pyruvate => acetyl-CoA (M00307)
  Methylcitrate cycle (M00982)
